SRR9220463.asm1 (Gibbons-Lab/2021_microbiome_course_data): Lipids
Organism: an organism or community that the file does not name
7 reactions and 11 genes.
The model file names no subsystems; reactions are grouped by the subsystem or pathway that their identifiers have in BiGG, VMH, KEGG or MetaCyc, so a group may be only a fragment of its pathway.

reaction | equation | compartment | EC | gene rule | PMID
Acetyl CoA C acyltransferase  decanoyl CoA | Acetyl-CoA + Decanoyl CoA <-> 3-Oxododecanoyl-CoA + Coenzyme A | cytosol | 2.3.1.16 | k141_94_6 | -
Acetyl CoA C acyltransferase  dodecanoyl CoA | Acetyl-CoA + Dodecanoyl CoA n C120CoA <-> 3-Oxotetradecanoyl-CoA + Coenzyme A | cytosol | - | k141_94_6 | -
Acyl CoA dehydrogenase  decanoyl CoA | Decanoyl CoA + Nicotinamide adenine dinucleotide <-> Trans-Dec-2-enoyl-CoA + H+ + Nicotinamide adenine dinucleotide - reduced | cytosol | 1.3.99.3 | k141_159_206 | -
Acyl CoA dehydrogenase  dodecanoyl CoA | Dodecanoyl CoA n C120CoA + Nicotinamide adenine dinucleotide <-> H+ + Nicotinamide adenine dinucleotide - reduced + Trans Dodec 2 enoyl CoA | cytosol | - | k141_159_206 | -
3 hydroxyacyl CoA dehydratase  3 hydroxydodecanoyl CoA | (S)-3-Hydroxydodecanoyl-CoA <-> H2O + Trans Dodec 2 enoyl CoA | cytosol | 4.2.1.17, 4.2.1.74 | k141_254_65 | -
Acyl-CoA dehydrogenase (hexadecanoyl-CoA) | Nicotinamide adenine dinucleotide + Palmitoyl-CoA (n-C16:0CoA) <-> H+ + Trans-Hexadec-2-enoyl-CoA + Nicotinamide adenine dinucleotide - reduced | cytosol | - | k141_116_131 or k141_159_206 | -
B-ketoacyl synthetase (n-C14:0) | Acetyl-CoA + 17 H+ + 6 Malonyl CoA + 12 Nicotinamide adenine dinucleotide phosphate - reduced -> 6 CO2 + 7 Coenzyme A + 5 H2O + 12 Nicotinamide adenine dinucleotide phosphate + Tetradecanoate (n-C14:0) | cytosol | 2.3.1.41 | (k141_187_1 and k141_187_3 and k141_187_4 and k141_187_5 and k141_42_37) or (k141_159_342 and k141_187_1 and k141_187_3 and k141_187_4 and k141_187_5 and k141_258_8) | -